One subsystem of KBase model GCF_000024605.1, a genome-scale metabolic model of Ammonifex degensii KC4: 10 reactions and 9 genes.
The model file names no subsystems; reactions are grouped by the subsystem or pathway that their identifiers have in BiGG, VMH, KEGG or MetaCyc, so a group may be only a fragment of its pathway.

- 2 H+ [cytosol] + H2 [cytosol] + Ubiquinone-8 [cytosol] => 2 H+ [extracellular space] + Ubiquinol-8 [cytosol]. hydrogenase (ubiquinone-8: 2 protons) (EC 1.18.99.1), encoded by ADEG_RS09030 and ADEG_RS06220.
- NADH + H+ + 2-Demethylmenaquinone 8 => NAD + 2-Demethylmenaquinol 8 in the cytosol. quinone reductase (EC 1.6.5.2, 1.6.5.3), encoded by ADEG_RS05050.
- L-Lactate + Ubiquinone-8 => Pyruvate + Ubiquinol-8 in the cytosol. lactate oxidation (EC 1.1.2.3), encoded by ADEG_RS07980.
- Formate [cytosol] + 3 H+ [cytosol] + Ubiquinone-8 [cytosol] => CO2 [cytosol] + 2 H+ [extracellular space] + Ubiquinol-8 [cytosol]. formate dehydrogenase (quinone-8: 2 protons) (EC 1.2.2.1), encoded by ADEG_RS06070 and ADEG_RS01420 and ADEG_RS01425.
- 2 H+ [cytosol] + Nitrate [cytosol] + Ubiquinol-8 [cytosol] => H2O [cytosol] + 2 H+ [extracellular space] + Nitrite [cytosol] + Ubiquinone-8 [cytosol]. Nitrate reductase (Ubiquinol-8) (EC 1.7.99.4), encoded by ADEG_RS11460 and ADEG_RS09605.
- 2 H+ [cytosol] + Nitrate [cytosol] + Menaquinol 8 [cytosol] <=> H2O [cytosol] + 2 H+ [extracellular space] + Nitrite [cytosol] + Menaquinone 8 [cytosol]. Nitrate reductase (Menaquinol-8), encoded by ADEG_RS11460 and ADEG_RS09605.
- NADH + H+ + Menaquinone 8 => NAD + Menaquinol 8 in the cytosol. NADH dehydrogenase (menaquinone-8 & 0 protons) (EC 1.6.5.3), encoded by ADEG_RS05050.
- L-Lactate + Menaquinone 8 => Pyruvate + Menaquinol 8 in the cytosol. L-Lactate dehydrogenase (menaquinone) (EC 1.1.2.3), encoded by ADEG_RS07980.
- 2 H+ [cytosol] + H2 [cytosol] + Menaquinone 8 [cytosol] => 2 H+ [extracellular space] + Menaquinol 8 [cytosol]. Hydrogenase (menaquinone8: 2 protons) (EC 1.18.99.1), encoded by ADEG_RS09030 and ADEG_RS06220.
- 2 H+ [cytosol] + H2 [cytosol] + 2-Demethylmenaquinone 8 [cytosol] => 2 H+ [extracellular space] + 2-Demethylmenaquinol 8 [cytosol]. Hydrogenase (Demethylmenaquinone-8: 2 protons) (EC 1.18.99.1), encoded by ADEG_RS09030 and ADEG_RS06220.

Genes: ADEG_RS09030, ADEG_RS06220, ADEG_RS05050, ADEG_RS07980, ADEG_RS06070, ADEG_RS01420, ADEG_RS01425, ADEG_RS11460, ADEG_RS09605

Subsystem: Oxidative Phosphorylation